Pentose phosphate pathway in Arthrospira platensis (strain NIES-39 / IAM M-135)
Subsystem of Path2Models BMID000000142389, a genome-scale metabolic model of Arthrospira platensis (strain NIES-39 / IAM M-135). It holds 20 reactions and 19 genes.
The model assigns no subsystems; reactions are grouped by the KEGG pathway of their KEGG reaction, so a group may be only a fragment of its pathway. Arrows are two-way because the pipeline did not curate directions.

1. D-fructose-1,6-bisphosphate D-glyceraldehyde-3-phosphate-lyase (glycerone-phosphate-forming) (MNXR2184_i), EC 4.1.2.13
   D-fructofuranose 1,6-bisphosphate(4-) <=> D-glyceraldehyde 3-phosphate + glycerone phosphate  (intracellular)
   Genes: NIES39_L02470

2. 2-dehydro-3-deoxy-D-gluconate-6-phosphate D-glyceraldehyde-3-phosphate-lyase (MNXR1488_i), EC 4.1.2.-, 4.1.2.14
   pyruvate + D-glyceraldehyde 3-phosphate <=> 2-dehydro-3-deoxy-6-phosphonato-D-gluconate(3-)  (intracellular)
   Genes: NIES39_G01090

3. 2-deoxy-D-ribose-5-phosphate acetaldehyde-lyase (D-glyceraldehyde-3-phosphate-forming) (MNXR1794_i), EC 4.1.2.4
   D-glyceraldehyde 3-phosphate + acetaldehyde <=> 2-deoxy-D-ribofuranose 5-phosphate(2-)  (intracellular)
   Genes: NIES39_A03510

4. R02750 (MNXR34453_i), EC 2.7.1.15
   H(+) + 2-deoxy-D-ribofuranose 5-phosphate(2-) + ADP <=> ATP + Deoxyribose  (intracellular)
   Genes: NIES39_O04000

5. Sedoheptulose-7-phosphate:D-glyceraldehyde-3-phosphate glycolaldehyde transferase (MNXR56324_i), EC 2.2.1.1
   sedoheptulose 7-phosphate(2-) + D-glyceraldehyde 3-phosphate <=> D-xylulose 5-phosphate(2-) + D-ribose 5-phosphate  (intracellular)
   Genes: NIES39_D06150

6. ATP:D-ribose-5-phosphate diphosphotransferase (MNXR55861_i), EC 2.7.6.1
   H(+) + AMP + 5-phosphoribosyl diphosphate <=> ATP + D-ribose 5-phosphate  (intracellular)
   Genes: NIES39_K03980

7. ATP:D-ribose 5-phosphotransferase (MNXR57089_i), EC 2.7.1.15
   H(+) + ADP + D-ribose 5-phosphate <=> ATP + beta-D-ribose  (intracellular)
   Genes: NIES39_O04000

8. D-ribose-5-phosphate aldose-ketose-isomerase (MNXR55894_i), EC 5.3.1.20, 5.3.1.6
   D-ribulose 5-phosphate(2-) <=> D-ribose 5-phosphate  (intracellular)
   Genes: NIES39_E02570

9. D-Ribose 1,5-phosphomutase (MNXR55844_i), EC 5.4.2.2, 5.4.2.7
   alpha-D-ribose 1-phosphate(2-) <=> D-ribose 5-phosphate  (intracellular)
   Genes: NIES39_M02780

10. D-Ribulose-5-phosphate 3-epimerase (MNXR4653_i), EC 5.1.3.1
   D-xylulose 5-phosphate(2-) <=> D-ribulose 5-phosphate(2-)  (intracellular)
   Genes: NIES39_O06990

11. 6-phospho-D-gluconate:NADP+ 2-oxidoreductase (decarboxylating) (MNXR2793_i), EC 1.1.1.-, 1.1.1.44
   CO(2) + D-ribulose 5-phosphate(2-) + NADPH <=> 6-phosphonatooxy-D-gluconate + NADP(+)  (intracellular)
   Genes: NIES39_J01470

12. 6-Phospho-D-glucono-1,5-lactone lactonohydrolase (MNXR4190_i), EC 3.1.1.31
   H2O + 6-O-phosphono-D-glucono-1,5-lactone <=> H(+) + 6-phosphonatooxy-D-gluconate  (intracellular)
   Genes: NIES39_K00710

13. D-glucose-6-phosphate:NADP+ 1-oxidoreductase (MNXR2456_i), EC 1.1.1.49
   H(+) + 6-O-phosphono-D-glucono-1,5-lactone + NADPH <=> NADP(+) + beta-D-glucose 6-phosphate(2-)  (intracellular)
   Genes: NIES39_A01850

14. alpha-D-Glucose 6-phosphate ketol-isomerase (MNXR6501_i), EC 5.1.3.15, 5.3.1.9
   alpha-D-glucose 6-phosphate(2-) <=> beta-D-glucose 6-phosphate(2-)  (intracellular)
   Genes: NIES39_Q00590

15. D-Fructose 6-phosphate:D-glyceraldehyde-3-phosphate glycolaldehyde transferase (MNXR35646_i), EC 2.2.1.1
   D-xylulose 5-phosphate(2-) + D-erythrose 4-phosphate(2-) <=> D-glyceraldehyde 3-phosphate + beta-D-fructofuranose 6-phosphate(2-)  (intracellular)
   Genes: NIES39_D06150

16. sedoheptulose-7-phosphate:D-glyceraldehyde-3-phosphate glyceronetransferase (MNXR35645_i), EC 2.2.1.2
   D-erythrose 4-phosphate(2-) + beta-D-fructofuranose 6-phosphate(2-) <=> sedoheptulose 7-phosphate(2-) + D-glyceraldehyde 3-phosphate  (intracellular)
   Genes: NIES39_D03450 or NIES39_D06140

17. ATP:D-fructose-6-phosphate 1-phosphotransferase (MNXR39694_i), EC 2.7.1.11
   H(+) + D-fructofuranose 1,6-bisphosphate(4-) + ADP <=> ATP + beta-D-fructofuranose 6-phosphate(2-)  (intracellular)
   Genes: NIES39_D03430 or NIES39_M02720 or NIES39_A01860 or NIES39_E02020

18. D-Fructose-1,6-bisphosphate 1-phosphohydrolase (MNXR39683_i), EC 3.1.3.11
   H2O + D-fructofuranose 1,6-bisphosphate(4-) <=> beta-D-fructofuranose 6-phosphate(2-) + phosphate  (intracellular)
   Genes: NIES39_A01860 or NIES39_E02020 or NIES39_D03430 or NIES39_M02720

19. alpha-D-Glucose 6-phosphate ketol-isomerase (MNXR35757_i), EC 5.3.1.9
   beta-D-fructofuranose 6-phosphate(2-) <=> alpha-D-glucose 6-phosphate(2-)  (intracellular)
   Genes: NIES39_Q00590

20. ADP:D-fructose-6-phosphate 1-phosphotransferase (MNXR39702_i), EC 2.7.1.146
   H(+) + AMP + D-fructofuranose 1,6-bisphosphate(4-) <=> ADP + beta-D-fructofuranose 6-phosphate(2-)  (intracellular)
   Genes: NIES39_A01860 or NIES39_D03430 or NIES39_E02020 or NIES39_M02720

Genes: NIES39_L02470, NIES39_D03430, NIES39_M02720, NIES39_A01860, NIES39_E02020, NIES39_Q00590, NIES39_G01090, NIES39_O04000, NIES39_A03510, NIES39_K03980, NIES39_D06150, NIES39_E02570, NIES39_O06990, NIES39_J01470, NIES39_K00710, NIES39_A01850, NIES39_D03450, NIES39_D06140, NIES39_M02780